EMBL GEMs Paeniclostridium sordellii CBA7122: Aromatic Compounds Degradation, B Ketoadipate pathway
Organism: Paeniclostridium sordellii CBA7122
4 reactions and 1 gene.
The model file names no subsystems; reactions are grouped by the subsystem or pathway that their identifiers have in BiGG, VMH, KEGG or MetaCyc, so a group may be only a fragment of its pathway.

1. Dehydroshikimate dehydratase, EC 4.2.1.118
   3-Dehydroshikimate → H2O + 3,4-Dihydroxybenzoate  (cytosol)

2. Protocatechuate 3 4 dioxygenase, EC 1.13.11.3
   O2 + 3,4-Dihydroxybenzoate → 2 H+ + Cis,cis-Butadiene-1,2,4-tricarboxylate  (cytosol)

3. MUCCY kt, EC 5.5.1.2
   H+ + Cis,cis-Butadiene-1,2,4-tricarboxylate → 4-Carboxymuconolactone  (cytosol)

4. 3-oxoadipate enol-lactone hydrolase, EC 3.1.1.24
   H2O + 5-Oxo-4,5-dihydrofuran-2-acetate → H+ + 3-Oxoadipate  (cytosol)
   Genes: WP_055329326.1